Path2Models BMID000000141211: Ether lipid metabolism
Organism: Staphylococcus lugdunensis (strain HKU09-01)
2 reactions and 1 gene.
The model assigns no subsystems; reactions are grouped by the KEGG pathway of their KEGG reaction, so a group may be only a fragment of its pathway. Arrows are two-way because the pipeline did not curate directions.

reaction | equation | compartment | EC | gene rule | PMID
MNXR17265_i: Plasmenylethanolamine ethanolamine phosphohydrolase | H(+) + phosphoethanolamine + 1-O-(alk-1-enyl)-2-O-acylglycerol <-> 1-(alk-1-enyl)-2-acyl-sn-glycero-3-phosphoethanolamine + H2O | intracellular | 3.1.4.3 | SLGD_00006 | -
MNXR17268_i: R07384 | H(+) + 1-(alk-1-enyl)-2-acyl-sn-glycero-3-phosphoethanolamine + CMP <-> 1-O-(alk-1-enyl)-2-O-acylglycerol + CDP-ethanolamine(1-) | intracellular | 2.7.8.1 | SLGD_00006 | -